SRR9206141.asm1 (Gibbons-Lab/2021_microbiome_course_data): Glyoxylate Metabolism
Organism: an organism or community that the file does not name
5 reactions and 3 genes.
The model file names no subsystems; reactions are grouped by the subsystem or pathway that their identifiers have in BiGG, VMH, KEGG or MetaCyc, so a group may be only a fragment of its pathway.

1. Dehydroglycine Hydratase
   Dehydroglycine + H2O + H+ => Glyoxylate + Ammonium  (cytosol)
   Genes: none (spontaneous)

2. Glyoxalate carboligase, EC 4.1.1.47
   2 Glyoxylate + H+ => 2-Hydroxy-3-oxopropanoate + CO2  (cytosol)
   Genes: k141_65_289
   Rhea 10136, 10137; KEGG R00013; MetaNetX MNXR100303

3. Glycolate dehydrogenase (NAD), EC 1.1.1.26, 1.1.1.29, 1.1.1.79
   Glyoxylate + H+ + NADH => Glycolate + NAD+  (cytosol)
   Genes: k141_92_70
   Rhea 18229, 18230; KEGG R00717; MetaNetX MNXR100331

4. Glycolate dehydrogenase (NADP), EC 1.1.1.79
   Glyoxylate + H+ + NADPH => Glycolate + NADP+  (cytosol)
   Genes: k141_92_70
   Rhea 10992, 10993; KEGG R00465; MetaNetX MNXR100332

5. Glycerate kinase, EC 2.7.1.31
   ATP + (R)-Glycerate => 3-Phospho-D-glycerate + ADP + H+  (cytosol)
   Genes: k141_54_118
   Rhea 23516, 23517; KEGG R01514; MetaNetX MNXR100328